bigg_universe (cdanielmachado/carveme): Phenylalanine metabolism
Organism: an organism or community that the file does not name
39 reactions.
The model file names no subsystems; reactions are grouped by the subsystem or pathway that their identifiers have in BiGG, VMH, KEGG or MetaCyc, so a group may be only a fragment of its pathway.

1. Hydroxylation of 3- (3-Hydroxyphenyl)Propionate (3HPPPNOHc)
   3-(3-hydroxy-phenyl)propionate + H+ + Nicotinamide adenine dinucleotide phosphate - reduced + O2 <-> 3-(3-Hydroxy-Phenyl)Propionate Hydroxy Derivative + H2O + Nicotinamide adenine dinucleotide phosphate  (cytosol)

2. Glucuronidation of 3- (3-Hydroxyphenyl)Propionate Hydroxy Derivative (3HPPPNOHGLUCc)
   3-(3-Hydroxy-Phenyl)Propionate Hydroxy Derivative + UDP-D-glucuronate <-> 3-(3-Hydroxy-Phenyl)Propionate Hydroxy Derivative Glucuronide + H+ + UDP  (cytosol)

3. AOP
   L-Phenylalanine <-> 2 Phenylacetamide  (cytosol)

4. GCN5
   Coenzyme A + Phenylacetylglycine <-> Glycine + Phenylacetyl-CoA  (cytosol)

5. N-Benzoylglycine amidohydrolase (NBAH), EC 3.5.1.32
   N-Benzoylglycine + H2O <-> Benzoate + Glycine  (cytosol)
   Rhea 10424, 10425; KEGG R01424; MetaNetX MNXR101917

6. Phenylacetyl-CoA:L-glutamine alpha-N-phenylacetyltransferase (PHACCOAGLNAC), EC 2.3.1.14
   L-Glutamine + Phenylacetyl-CoA <-> Coenzyme A + Alpha-N-Phenylacetyl-L-glutamine  (cytosol)
   MetaNetX MNXR102611

7. Phenylacetyl-CoA oxygenase/reductase (PHACOAOR)
   Hydrogen + O2 + Phenylacetyl-CoA <-> 1,2-Dihydroxy-1,2-dihydrophenylacetyl-CoA  (cytosol)
   MetaNetX MNXR102613

8. L-Tyrosine, Tetrahydrobiopterin:Oxygen Oxidoreductase (3-Hydroxylating) (HMR_6728)
   O2 + Tetrahydrobiopterin + L-Tyrosine <-> 3,4-Dihydroxy-L-phenylalanine + 6,7-Dihydrobiopterin + H2O  (cytosol)

9. L-Tyrosine:Oxygen Oxidoreductase (HMR_6729)
   2 H+ + O2 + L-Tyrosine <-> 3,4-Dihydroxy-L-phenylalanine + H2O  (cytosol)

10. HMR 6876 (HMR_6876)
   2-Carboxy-2,3-dihydro-5,6-dihydroxyindole + L-dopaquinone <-> 3,4-Dihydroxy-L-phenylalanine + L-Dopachrome  (cytosol)

11. L-Metanephrine:Oxygen Oxidoreductase (Deaminating) (Flavin-Containing) (HMR_6747)
   H2O + Metanephrine + O2 <-> 3-Methoxy-4-hydroxyphenylglycolaldehyde + Hydrogen peroxide + Methylamine  (cytosol)

12. Catechol O-Methyltransferase (HMR_6755)
   3,4-Dihydroxymandelate + S-Adenosyl-L-methionine <-> 3-Methoxy-4-hydroxymandelate + S-Adenosyl-L-homocysteine + H+  (cytosol)

13. (R)-4-Hydroxyphenyllactate Dehydrogenase (HMR_6782)
   3-(4-Hydroxyphenyl)pyruvate + H+ + Nicotinamide adenine dinucleotide - reduced <-> 3 4 Hydroxyphenyl lactate + Nicotinamide adenine dinucleotide  (cytosol)

14. HMR 6785 (HMR_6785)
   Coenzyme A + P coumaroyl CoA C30H38N7O18P3S1 + H2O + Nicotinamide adenine dinucleotide <-> 4 hydroxybenoyl CoA + Acetyl-CoA + H+ + Nicotinamide adenine dinucleotide - reduced  (cytosol)

15. 4-Hydroxybenzoyl Coenzyme A Hydrolase (HMR_6786)
   4 hydroxybenoyl CoA + H2O <-> 4-Hydroxybenzoate + Coenzyme A + H+  (cytosol)

16. Thyroxine 5'-Deiodinase (HMR_6826)
   3,3'-diiodo-L-thyronine + I c + Nicotinamide adenine dinucleotide phosphate <-> Nicotinamide adenine dinucleotide phosphate - reduced + Triiodothyronine  (cytosol)

17. L-Thyroxine Iodohydrolase (Reducing) (HMR_6854)
   I c + Nicotinamide adenine dinucleotide phosphate + Triiodothyronine <-> Nicotinamide adenine dinucleotide phosphate - reduced + L-Thyroxine  (cytosol)

18. Thyroxine 5'-Deiodinase (HMR_6834)
   3,3'-diiodo-L-thyronine + I c + Nicotinamide adenine dinucleotide phosphate <-> Reverse-triiodthyronine + Nicotinamide adenine dinucleotide phosphate - reduced  (cytosol)

19. HMR 6838 (HMR_6838)
   Reverse-triiodthyronine + 3'-Phosphoadenylyl sulfate <-> H+ + Adenosine 3',5'-bisphosphate + Triiodothyronine sulfate  (cytosol)

20. HMR 6844 (HMR_6844)
   3',5'-diiodo-L-thyronine + 3'-Phosphoadenylyl sulfate <-> 3,5-Diiodo-L-Thyronine 4-O-Sulfate + H+ + Adenosine 3',5'-bisphosphate  (cytosol)

21. HMR 6850 (HMR_6850)
   3'-monoiodo-L-thyronine + 3'-Phosphoadenylyl sulfate <-> 3'-monoiodo-L-thyronine 4'-O-sulfate + H+ + Adenosine 3',5'-bisphosphate  (cytosol)

22. Steryl-Sulfatase (HMR_6839)
   H2O + Triiodothyronine sulfate <-> Reverse-triiodthyronine + H+ + Sulfate  (cytosol)

23. L-Tyrosine, L-Dopa:Oxygen Oxidoreductase (HMR_6874)
   O2 + L-Tyrosine <-> L-dopaquinone + H2O  (cytosol)

24. L-Phenylalanine:Oxygen Oxidoreductase (Decarboxylating) (HMR_7628)
   O2 + L-Phenylalanine <-> 2-Phenylacetamide + CO2 + H2O  (cytosol)

25. 2-Phenylacetamide Amidohydrolase (HMR_7756)
   2-Phenylacetamide + H2O <-> Ammonium + Phenylacetic acid  (cytosol)

26. Aldehyde dehydrogenase (phenylacetaldehyde, NADP) (ALDD19x_P), EC 1.2.1.19, 1.2.1.5
   H2O + Nicotinamide adenine dinucleotide phosphate + Phenylacetaldehyde <-> 2 H+ + Nicotinamide adenine dinucleotide phosphate - reduced + Phenylacetic acid  (cytosol)
   KEGG R02537; MetaNetX MNXR95742

27. L-Phenylalanine oxidase (PHEOX), EC 1.4.3.2
   H2O + O2 + L-Phenylalanine <-> Hydrogen peroxide + Ammonium + Phenylpyruvate  (cytosol)
   KEGG R00689; MetaNetX MNXR140658

28. D Amino acid dehydrogenase  phe D (PHET)
   Flavin adenine dinucleotide oxidized + H2O + D-phenylalanine <-> Flavin adenine dinucleotide reduced + Ammonium + Phenylpyruvate  (cytosol)

29. Formation of Phenyl-Lactate (PHLAC)
   Nicotinamide adenine dinucleotide + Phenyllactate <-> H+ + Nicotinamide adenine dinucleotide - reduced + Phenylpyruvate  (cytosol)

30. Phenylpyruvate:oxygen oxidoreductase (hydroxylating,decarboxylating) (PPOR), EC 1.13.11.27
   O2 + Phenylpyruvate <-> 2-Hydroxyphenylacetate + CO2  (cytosol)
   Rhea 31107, 31108; KEGG R01372; MetaNetX MNXR126511

31. FLAVO3
   2-Hydroxyphenylacetate <-> 3-4-Dihydroxyphenylacetate  (cytosol)

32. L-Phenylalanine:2-oxoglutarate aminotransferase, mitochondria (PHETA1m), EC 2.6.1.1, 2.6.1.5, 2.6.1.57, 2.6.1.9
   2-Oxoglutarate + L-Phenylalanine <-> L-Glutamate + Phenylpyruvate  (mitochondria)
   Rhea 25152, 25153; KEGG R00694; MetaNetX MNXR126234

33. L-Phenylalanine carboxy-lyase (PHYCBOXL), EC 4.1.1.28, 4.1.1.53
   H+ + L-Phenylalanine <-> CO2 + Phenethylamine  (cytosol)
   Rhea 19717, 19718; KEGG R00699; MetaNetX MNXR102650

34. CAOPTT
   O2 + Phenethylamine <-> Hydrogen peroxide + Ammonium + Phenylacetaldehyde  (cytosol)

35. Phenethylamine oxidase (PEAMNO), EC 1.4.3.21, 1.4.3.22, 1.4.3.4, 1.4.3.6
   H2O + O2 + Phenethylamine <-> Hydrogen peroxide + Ammonium + Phenylacetaldehyde  (cytosol)
   Rhea 25265, 25266; KEGG R02613; MetaNetX MNXR102461

36. Phenylacetaldehyde:NAD+ oxidoreductase Phenylalanine metabolism / Styrene degradation EC:1.2.1.5 EC:1.2.1.39 (r0546)
   H2O + Nicotinamide adenine dinucleotide + Phenylacetaldehyde <-> 2 H+ + Nicotinamide adenine dinucleotide - reduced + Phenylacetic acid  (mitochondria)
   Rhea 21392, 21393; KEGG R02536; MetaNetX MNXR95743

37. Phenylacetate Coenzyme A Ligase, Mitochondrial (PACCOALm)
   ATP + Coenzyme A + Phenylacetic acid <-> AMP + Phenylacetyl-CoA + Diphosphate  (mitochondria)

38. Glycine N-phenylacetyltransferase (PHACCOAGLYACm), EC 2.3.1.13, 2.3.1.192
   Glycine + Phenylacetyl-CoA <-> Coenzyme A + H+ + Phenylacetylglycine  (mitochondria)
   Rhea 27850, 27851; KEGG R05841; MetaNetX MNXR102612

39. Aldehyde:NADP+ oxidoreductase Phenylalanine metabolism EC:1.2.1.5 (r0548), EC 1.2.1.19
   H2O + Nicotinamide adenine dinucleotide phosphate + Phenylacetaldehyde <-> 2 H+ + Nicotinamide adenine dinucleotide phosphate - reduced + Phenylacetic acid  (mitochondria)
   KEGG R02537; MetaNetX MNXR95742